Sulfur metabolism in Homo sapiens
Subsystem of ecModel_batch (SysBioChalmers/EnzymeConstrained_humanModels), a genome-scale metabolic model of Homo sapiens. It holds 5 reactions and 4 genes.

1. (No1)
   3-sulfinoalanine [cytosol] + AKG [cytosol] + H+ [cytosol] + 8.6266e-07 prot_P17174 [extracellular] => 3-sulfinylpyruvic acid [cytosol] + glutamate [cytosol]
   Genes: GOT1

2. (No1)
   SAM [cytosol] + THF [cytosol] + 5.008e-05 prot_P50135 [extracellular] => 5-methyl-THF [cytosol] + SAH [cytosol]
   Genes: HNMT

3. (arm)
   dimethylglycine + H+ + SAH => pmet_HMR_4701  (cytosol)
   Genes: SARDH or DMGDH

4. (No1)
   0.0042735 prot_Q9UL12 [extracellular] + pmet_HMR_4701 [cytosol] => SAM [cytosol] + sarcosine [cytosol]
   Genes: SARDH

5. (No2)
   0.00092593 prot_Q9UI17 [extracellular] + pmet_HMR_4701 [cytosol] => SAM [cytosol] + sarcosine [cytosol]
   Genes: DMGDH

Genes: GOT1, HNMT, SARDH, DMGDH